One subsystem of Path2Models BMID000000141807, a genome-scale metabolic model of Methylobacterium sp. (strain 4-46): 14 reactions and 19 genes.
The model assigns no subsystems; reactions are grouped by the KEGG pathway of their KEGG reaction, so a group may be only a fragment of its pathway. Arrows are two-way because the pipeline did not curate directions.

1. Hydrogen selenide:NADP+ oxidoreductase, EC 1.8.1.2, 1.8.1.9
   2 H(+) + 3 H2O + 3 NADP(+) + hydrogen selenide <-> 5 H(+) + selenous acid + 3 NADPH  (intracellular)
   Genes: M446_3793 or M446_4276

2. R09367
   H(+) + selenous acid + 4 glutathione <-> glutathione disulfide(2-) + 3 H2O + selenodiglutathione(2-)  (intracellular)

3. ATP:selenide, water phosphotransferase, EC 2.7.9.3
   H2O + ATP + hydrogen selenide <-> H(+) + selenophosphate + AMP + phosphate  (intracellular)
   Genes: M446_6116 or MetaCyc_GI2I_6184_MONOMER

4. selenophosphate:L-seryl-tRNASec selenium transferase, EC 2.9.1.1
   H(+) + phosphate + L-selenocysteinyl-tRNA(Sec) <-> selenophosphate + L-seryl-tRNA(Sec)  (intracellular)
   Genes: M446_2152 or MetaCyc_GI2I_2164_MONOMER

5. L-selenocysteine selenide-lyase (L-alanine-forming), EC 4.4.1.16
   H(+) + L-alanine zwitterion + an oxidized electron acceptor + hydrogen selenide <-> AH2 + L-selenocysteine zwitterion  (intracellular)
   Genes: M446_5106 or MetaCyc_GI2I_5161_MONOMER

6. O-phosphorylhomoserine:selenocysteine Se-(3-amino-3-carboxypropyl)transferase, EC 2.5.1.-, 2.5.1.48
   H(+) + O-phosphonato-L-homoserine(2-) + L-selenocysteine zwitterion <-> H(+) + L-selenocystathionine + phosphate  (intracellular)
   Genes: M446_1414 or M446_3453

7. O4-succinyl-L-homoserine:L-selenocysteine Se-(3-amino-3-carboxypropyl)transferase, EC 2.5.1.48
   H(+) + L-selenocystathionine + succinate(2-) <-> L-selenocysteine zwitterion + O-succinyl-L-homoserinate(1-)  (intracellular)
   Genes: M446_1414 or M446_3453

8. Selenocystathionine L-homocysteine-lyase (deaminating), EC 4.4.1.8
   2 H(+) + NH4(+) + pyruvate + selenohomocysteine <-> 2 H(+) + L-selenocystathionine + H2O  (intracellular)
   Genes: M446_5869 or MetaCyc_GI2I_5935_MONOMER

9. ATP:selenate adenylyltransferase, EC 2.7.7.4
   2 H(+) + selenic acid + ATP <-> 2 H(+) + diphosphate(3-) + adenosine 5'-phosphoselenate  (intracellular)
   Genes: M446_5479 or M446_5480 or MetaCyc_GI2I_5544_MONOMER or MetaCyc_GI2I_5543_MONOMER

10. Selenomethionine:tRNAMet ligase (AMP-forming), EC 6.1.1.10
   diphosphate(3-) + AMP + Sem-tRNA(Met) <-> L-selenomethionine + ATP + tRNA(Met)  (intracellular)
   Genes: M446_6468

11. Selenomethionine methanethiol-lyase (deaminating), EC 4.4.1.1, 4.4.1.11
   NH4(+) + 2-oxobutanoate + methylselenol <-> L-selenomethionine + H2O  (intracellular)
   Genes: M446_0251

12. 5-methyltetrahydropteroyltri-L-glutamate:L-selenohomocysteine Se-methyltransferase, EC 2.1.1.13, 2.1.1.14
   5 H(+) + L-selenomethionine + tetrahydropteroyltri-L-glutamate(4-) <-> 5 H(+) + selenohomocysteine + 5-methyltetrahydropteroyltri-L-glutamate(4-)  (intracellular)
   Genes: M446_4366

13. Se-methyl-L-selenocysteine methaneselenol-lyase (deaminating; pyruvate-forming), EC 4.4.1.16
   H2O + Se-methyl-L-selenocysteine zwitterion <-> NH4(+) + pyruvate + methylselenol  (intracellular)
   Genes: M446_5106

14. methaneselenol:NADP+ oxidoreductase, EC 1.8.1.9
   2 H2O + 2 NADP(+) + methylselenol <-> 2 H(+) + Methylselenic acid + 2 NADPH  (intracellular)
   Genes: M446_3793 or M446_4276

Subsystem: Selenocompound metabolism